A KEGG organism pathway
Organism: Vibrio vulnificus MO6-24/O (Prokaryotes > Bacteria > other Gammaproteobacteria > Vibrio)
Derived from the reference map by orthology, which does not show that the pathway is active here.
Only part of this genome's gene assignments is listed here. (part 2 of 8)

## Reaction sequence 7
1) Pyruvate <=> (S)-2-Acetolactate. (S)-2-Acetolactate + CO2 <=> 2 Pyruvate (R00226, EC 2.2.1.6). Catalysed by acetolactate synthase I/II/III large subunit: VVMO6_00023, VVMO6_02643; acetolactate synthase I/III small subunit: VVMO6_02642; acetolactate synthase II small subunit: VVMO6_00022.
2) (S)-2-Acetolactate <=> 3-Hydroxy-3-methyl-2-oxobutanoic acid (R05071, EC 1.1.1.86). Catalysed by ketol-acid reductoisomerase: VVMO6_00054.
3) 3-Hydroxy-3-methyl-2-oxobutanoic acid => (R)-2,3-Dihydroxy-3-methylbutanoate. (R)-2,3-Dihydroxy-3-methylbutanoate + NADP+ <=> 3-Hydroxy-3-methyl-2-oxobutanoic acid + NADPH + H+ (R04440, EC 1.1.1.86). Catalysed by ketol-acid reductoisomerase: VVMO6_00054.
* Alternative to steps 2-3: (S)-2-Acetolactate => (R)-2,3-Dihydroxy-3-methylbutanoate. (R)-2,3-Dihydroxy-3-methylbutanoate + NADP+ <=> (S)-2-Acetolactate + NADPH + H+ (R04439, EC 1.1.1.86). Catalysed by ketol-acid reductoisomerase: VVMO6_00054.
4) (R)-2,3-Dihydroxy-3-methylbutanoate <=> 3-Methyl-2-oxobutanoic acid. (R)-2,3-Dihydroxy-3-methylbutanoate <=> 3-Methyl-2-oxobutanoic acid + H2O (R04441, EC 4.2.1.9). Catalysed by dihydroxy-acid dehydratase: VVMO6_00020.
5) 3-Methyl-2-oxobutanoic acid <=> L-Valine. L-Valine + 2-Oxoglutarate <=> 3-Methyl-2-oxobutanoic acid + L-Glutamate (R01214, EC 2.6.1.42). Catalysed by branched-chain amino acid aminotransferase: VVMO6_00021.
6) New starting compound: 2-Oxobutanoate <=> (S)-2-Aceto-2-hydroxybutanoate. Pyruvate + 2-Oxobutanoate <=> (S)-2-Aceto-2-hydroxybutanoate + CO2 (R08648, EC 2.2.1.6). Catalysed by acetolactate synthase I/II/III large subunit: VVMO6_00023, VVMO6_02643; acetolactate synthase I/III small subunit: VVMO6_02642; acetolactate synthase II small subunit: VVMO6_00022.
7) (S)-2-Aceto-2-hydroxybutanoate <=> (R)-3-Hydroxy-3-methyl-2-oxopentanoate (R05069, EC 1.1.1.86). Catalysed by ketol-acid reductoisomerase: VVMO6_00054.
8) (R)-3-Hydroxy-3-methyl-2-oxopentanoate => (R)-2,3-Dihydroxy-3-methylpentanoate. (R)-2,3-Dihydroxy-3-methylpentanoate + NADP+ <=> (R)-3-Hydroxy-3-methyl-2-oxopentanoate + NADPH + H+ (R05068, EC 1.1.1.86). Catalysed by ketol-acid reductoisomerase: VVMO6_00054.
9) (R)-2,3-Dihydroxy-3-methylpentanoate <=> (S)-3-Methyl-2-oxopentanoic acid. (R)-2,3-Dihydroxy-3-methylpentanoate <=> (S)-3-Methyl-2-oxopentanoic acid + H2O (R05070, EC 4.2.1.9). Catalysed by dihydroxy-acid dehydratase: VVMO6_00020.
10) (S)-3-Methyl-2-oxopentanoic acid <=> L-Isoleucine. L-Isoleucine + 2-Oxoglutarate <=> (S)-3-Methyl-2-oxopentanoic acid + L-Glutamate (R02199, EC 2.6.1.42). Catalysed by branched-chain amino acid aminotransferase: VVMO6_00021.

## Reaction sequence 8
1) L-Glutamate <=> L-Glutamyl-tRNA(Glu). tRNA(Glu) + L-Glutamate + ATP <=> L-Glutamyl-tRNA(Glu) + Diphosphate + AMP (R05578, EC 6.1.1.17). Catalysed by glutamyl-tRNA synthetase: VVMO6_02276.
2) L-Glutamyl-tRNA(Glu) <=> (S)-4-Amino-5-oxopentanoate. L-Glutamyl-tRNA(Glu) + NADPH + H+ <=> (S)-4-Amino-5-oxopentanoate + tRNA(Glu) + NADP+ (R04109, EC 1.2.1.70). Catalysed by glutamyl-tRNA reductase: VVMO6_02294.
3) (S)-4-Amino-5-oxopentanoate <=> 5-Aminolevulinate. 5-Aminolevulinate <=> (S)-4-Amino-5-oxopentanoate (R02272, EC 5.4.3.8). Catalysed by glutamate-1-semialdehyde 2,1-aminomutase: VVMO6_00575.
4) 5-Aminolevulinate <=> Porphobilinogen. 2 5-Aminolevulinate <=> Porphobilinogen + 2 H2O (R00036, EC 4.2.1.24). Catalysed by porphobilinogen synthase: VVMO6_02896.
5) Porphobilinogen <=> Hydroxymethylbilane. 4 Porphobilinogen + H2O <=> Hydroxymethylbilane + 4 Ammonia (R00084, EC 2.5.1.61). Catalysed by hydroxymethylbilane synthase: VVMO6_00098.
6) Hydroxymethylbilane <=> Uroporphyrinogen III. Hydroxymethylbilane <=> Uroporphyrinogen III + H2O (R03165, EC 4.2.1.75). Catalysed by uroporphyrinogen-III synthase: VVMO6_00097.
7) Uroporphyrinogen III <=> Coproporphyrinogen III. Uroporphyrinogen III <=> Coproporphyrinogen III + 4 CO2 (R03197, EC 4.1.1.37). Catalysed by uroporphyrinogen decarboxylase: VVMO6_00170.
8) Coproporphyrinogen III <=> Protoporphyrinogen IX. Coproporphyrinogen III + Oxygen <=> Protoporphyrinogen IX + 2 CO2 + 2 H2O (R03220, EC 1.3.3.3). Catalysed by coproporphyrinogen III oxidase: VVMO6_00046. Alternatively: Coproporphyrinogen III + 2 S-Adenosyl-L-methionine <=> Protoporphyrinogen IX + 2 CO2 + 2 L-Methionine + 2 5'-Deoxyadenosine (R06895, EC 1.3.98.3). Catalysed by oxygen-independent coproporphyrinogen III oxidase: VVMO6_02888.
9) Protoporphyrinogen IX <=> Protoporphyrin. Protoporphyrinogen IX + 3 Quinone <=> Protoporphyrin + 3 Hydroquinone (R09489, EC 1.3.5.3). Catalysed by menaquinone-dependent protoporphyrinogen oxidase: VVMO6_02950.
10) Protoporphyrin <=> Heme. Protoporphyrin + Fe2+ <=> Heme + 2 H+ (R00310, EC 4.98.1.1). Catalysed by protoporphyrin/coproporphyrin ferrochelatase: VVMO6_02223.

## Reaction sequence 9
1) 5-Phospho-alpha-D-ribose 1-diphosphate <=> 1-(5-Phospho-D-ribosyl)-ATP. 1-(5-Phospho-D-ribosyl)-ATP + Diphosphate <=> ATP + 5-Phospho-alpha-D-ribose 1-diphosphate (R01071, EC 2.4.2.17). Catalysed by ATP phosphoribosyltransferase: VVMO6_01864.
2) 1-(5-Phospho-D-ribosyl)-ATP <=> Phosphoribosyl-AMP. 1-(5-Phospho-D-ribosyl)-ATP + H2O <=> Phosphoribosyl-AMP + Diphosphate (R04035, EC 3.6.1.31). Catalysed by phosphoribosyl-AMP cyclohydrolase / phosphoribosyl-ATP pyrophosphohydrolase: VVMO6_01857.
3) Phosphoribosyl-AMP <=> 5-(5-Phospho-D-ribosylaminoformimino)-1-(5-phosphoribosyl)-imidazole-4-carboxamide. Phosphoribosyl-AMP + H2O <=> 5-(5-Phospho-D-ribosylaminoformimino)-1-(5-phosphoribosyl)-imidazole-4-carboxamide (R04037, EC 3.5.4.19). Catalysed by phosphoribosyl-AMP cyclohydrolase / phosphoribosyl-ATP pyrophosphohydrolase: VVMO6_01857.
4) 5-(5-Phospho-D-ribosylaminoformimino)-1-(5-phosphoribosyl)-imidazole-4-carboxamide <=> N-(5'-Phospho-D-1'-ribulosylformimino)-5-amino-1-(5''-phospho-D-ribosyl)-4-imidazolecarboxamide (R04640, EC 5.3.1.16). Catalysed by phosphoribosylformimino-5-aminoimidazole carboxamide ribotide isomerase: VVMO6_01859.
5) N-(5'-Phospho-D-1'-ribulosylformimino)-5-amino-1-(5''-phospho-D-ribosyl)-4-imidazolecarboxamide <=> D-erythro-1-(Imidazol-4-yl)glycerol 3-phosphate. N-(5'-Phospho-D-1'-ribulosylformimino)-5-amino-1-(5''-phospho-D-ribosyl)-4-imidazolecarboxamide + L-Glutamine <=> D-erythro-1-(Imidazol-4-yl)glycerol 3-phosphate + 1-(5'-Phosphoribosyl)-5-amino-4-imidazolecarboxamide + L-Glutamate (R04558, EC 4.3.2.10). Catalysed by imidazole glycerol-phosphate synthase subunit HisF: VVMO6_01858; imidazole glycerol-phosphate synthase subunit HisH: VVMO6_01860.
6) D-erythro-1-(Imidazol-4-yl)glycerol 3-phosphate <=> 3-(Imidazol-4-yl)-2-oxopropyl phosphate. D-erythro-1-(Imidazol-4-yl)glycerol 3-phosphate <=> 3-(Imidazol-4-yl)-2-oxopropyl phosphate + H2O (R03457, EC 4.2.1.19). Catalysed by imidazoleglycerol-phosphate dehydratase / histidinol-phosphatase: VVMO6_01861.
7) 3-(Imidazol-4-yl)-2-oxopropyl phosphate <=> L-Histidinol phosphate. L-Histidinol phosphate + 2-Oxoglutarate <=> 3-(Imidazol-4-yl)-2-oxopropyl phosphate + L-Glutamate (R03243, EC 2.6.1.9). Catalysed by histidinol-phosphate aminotransferase: VVMO6_01862.
8) L-Histidinol phosphate <=> L-Histidinol. L-Histidinol phosphate + H2O <=> L-Histidinol + Orthophosphate (R03013, EC 3.1.3.15). Catalysed by imidazoleglycerol-phosphate dehydratase / histidinol-phosphatase: VVMO6_01861.
9) L-Histidinol <=> L-Histidinal. L-Histidinol + NAD+ <=> L-Histidinal + NADH + H+ (R03012, EC 1.1.1.23). Catalysed by histidinol dehydrogenase: VVMO6_01863.
10) L-Histidinal <=> L-Histidine. L-Histidinal + H2O + NAD+ <=> L-Histidine + NADH + H+ (R01163, EC 1.1.1.23). Catalysed by histidinol dehydrogenase: VVMO6_01863.

## Reaction sequence 10
1) UDP-N-acetyl-alpha-D-glucosamine <=> UDP-3-O-(3-hydroxytetradecanoyl)-N-acetylglucosamine. (3R)-3-Hydroxytetradecanoyl-[acyl-carrier protein] + UDP-N-acetyl-alpha-D-glucosamine <=> Acyl-carrier protein + UDP-3-O-(3-hydroxytetradecanoyl)-N-acetylglucosamine (R04567, EC 2.3.1.129). Catalysed by UDP-N-acetylglucosamine acyltransferase: VVMO6_00758.
2) UDP-3-O-(3-hydroxytetradecanoyl)-N-acetylglucosamine <=> UDP-3-O-(3-hydroxytetradecanoyl)-D-glucosamine. UDP-3-O-(3-hydroxytetradecanoyl)-N-acetylglucosamine + H2O <=> UDP-3-O-(3-hydroxytetradecanoyl)-D-glucosamine + Acetate (R04587, EC 3.5.1.108). Catalysed by UDP-3-O-[3-hydroxymyristoyl] N-acetylglucosamine deacetylase: VVMO6_02571.
3) UDP-3-O-(3-hydroxytetradecanoyl)-D-glucosamine <=> UDP-2,3-bis(3-hydroxytetradecanoyl)glucosamine. UDP-3-O-(3-hydroxytetradecanoyl)-D-glucosamine + (3R)-3-Hydroxytetradecanoyl-[acyl-carrier protein] <=> UDP-2,3-bis(3-hydroxytetradecanoyl)glucosamine + Acyl-carrier protein (R04550, EC 2.3.1.191). Catalysed by UDP-3-O-[3-hydroxymyristoyl] glucosamine N-acyltransferase: VVMO6_00756.
4) UDP-2,3-bis(3-hydroxytetradecanoyl)glucosamine <=> Lipid X. UDP-2,3-bis(3-hydroxytetradecanoyl)glucosamine + H2O <=> UMP + Lipid X (R04549, EC 3.6.1.54). Catalysed by UDP-2,3-diacylglucosamine hydrolase: VVMO6_01854.
5) UDP-2,3-bis(3-hydroxytetradecanoyl)glucosamine + Lipid X <=> Lipid A disaccharide. UDP-2,3-bis(3-hydroxytetradecanoyl)glucosamine + Lipid X <=> UDP + Lipid A disaccharide (R04606, EC 2.4.1.182). Catalysed by lipid-A-disaccharide synthase: VVMO6_00759.
6) Lipid A disaccharide <=> 2,3,2'3'-Tetrakis(3-hydroxytetradecanoyl)-D-glucosaminyl-1,6-beta-D-glucosamine 1,4'-bisphosphate. ATP + Lipid A disaccharide <=> ADP + 2,3,2'3'-Tetrakis(3-hydroxytetradecanoyl)-D-glucosaminyl-1,6-beta-D-glucosamine 1,4'-bisphosphate (R04657, EC 2.7.1.130). Catalysed by tetraacyldisaccharide 4'-kinase: VVMO6_00958.
7) 2,3,2'3'-Tetrakis(3-hydroxytetradecanoyl)-D-glucosaminyl-1,6-beta-D-glucosamine 1,4'-bisphosphate <=> 3-Deoxy-D-manno-octulosonyl-lipid IV(A). 2,3,2'3'-Tetrakis(3-hydroxytetradecanoyl)-D-glucosaminyl-1,6-beta-D-glucosamine 1,4'-bisphosphate + CMP-3-deoxy-D-manno-octulosonate <=> 3-Deoxy-D-manno-octulosonyl-lipid IV(A) + CMP (R04658, EC 2.4.99.12). Catalysed by 3-deoxy-D-manno-octulosonic-acid transferase: VVMO6_02795.
8) 3-Deoxy-D-manno-octulosonyl-lipid IV(A) <=> KDO2-lipid IVA. 3-Deoxy-D-manno-octulosonyl-lipid IV(A) + CMP-3-deoxy-D-manno-octulosonate <=> KDO2-lipid IVA + CMP (R05074, EC 2.4.99.13). Catalysed by 3-deoxy-D-manno-octulosonic-acid transferase: VVMO6_02795.
9) KDO2-lipid IVA <=> Lauroyl-KDO2-lipid IV(A). Dodecanoyl-[acyl-carrier protein] + KDO2-lipid IVA <=> Lauroyl-KDO2-lipid IV(A) + Acyl-carrier protein (R05146, EC 2.3.1.241). Catalysed by Kdo2-lipid IVA lauroyltransferase/acyltransferase: VVMO6_02825.
10) Lauroyl-KDO2-lipid IV(A) <=> KDO2-lipid A. Tetradecanoyl-[acp] + Lauroyl-KDO2-lipid IV(A) <=> KDO2-lipid A + Acyl-carrier protein (R05075, EC 2.3.1.243). Catalysed by lauroyl-Kdo2-lipid IVA myristoyltransferase: VVMO6_02793.

## Reaction sequence 11
1) L-Aspartate <=> 4-Phospho-L-aspartate. ATP + L-Aspartate <=> ADP + 4-Phospho-L-aspartate (R00480, EC 2.7.2.4). Catalysed by aspartate kinase: VVMO6_00354, VVMO6_00503; bifunctional aspartokinase / homoserine dehydrogenase 1: VVMO6_02542; bifunctional aspartokinase / homoserine dehydrogenase 2: VVMO6_00306.
2) 4-Phospho-L-aspartate <=> L-Aspartate 4-semialdehyde. L-Aspartate 4-semialdehyde + Orthophosphate + NADP+ <=> 4-Phospho-L-aspartate + NADPH + H+ (R02291, EC 1.2.1.11). Catalysed by aspartate-semialdehyde dehydrogenase: VVMO6_00872, VVMO6_02047.
3) L-Aspartate 4-semialdehyde <=> (2S,4S)-4-Hydroxy-2,3,4,5-tetrahydrodipicolinate. L-Aspartate 4-semialdehyde + Pyruvate <=> (2S,4S)-4-Hydroxy-2,3,4,5-tetrahydrodipicolinate + H2O (R10147, EC 4.3.3.7). Catalysed by 4-hydroxy-tetrahydrodipicolinate synthase: VVMO6_00796.
4) (2S,4S)-4-Hydroxy-2,3,4,5-tetrahydrodipicolinate <=> 2,3,4,5-Tetrahydrodipicolinate. 2,3,4,5-Tetrahydrodipicolinate + NAD+ + H2O <=> (2S,4S)-4-Hydroxy-2,3,4,5-tetrahydrodipicolinate + NADH + H+ (R04198, EC 1.17.1.8). Catalysed by 4-hydroxy-tetrahydrodipicolinate reductase: VVMO6_02566. Alternatively: 2,3,4,5-Tetrahydrodipicolinate + NADP+ + H2O <=> (2S,4S)-4-Hydroxy-2,3,4,5-tetrahydrodipicolinate + NADPH + H+ (R04199, EC 1.17.1.8). Catalysed by 4-hydroxy-tetrahydrodipicolinate reductase: VVMO6_02566.
5) 2,3,4,5-Tetrahydrodipicolinate <=> N-Succinyl-2-L-amino-6-oxoheptanedioate. Succinyl-CoA + 2,3,4,5-Tetrahydrodipicolinate + H2O <=> CoA + N-Succinyl-2-L-amino-6-oxoheptanedioate (R04365, EC 2.3.1.117). Catalysed by 2,3,4,5-tetrahydropyridine-2,6-dicarboxylate N-succinyltransferase: VVMO6_00680.
6) N-Succinyl-2-L-amino-6-oxoheptanedioate <=> N-Succinyl-LL-2,6-diaminoheptanedioate. N-Succinyl-LL-2,6-diaminoheptanedioate + 2-Oxoglutarate <=> N-Succinyl-2-L-amino-6-oxoheptanedioate + L-Glutamate (R04475, EC 2.6.1.17). Catalysed by acetylornithine/N-succinyldiaminopimelate aminotransferase: VVMO6_00258.
7) N-Succinyl-LL-2,6-diaminoheptanedioate <=> LL-2,6-Diaminoheptanedioate. N-Succinyl-LL-2,6-diaminoheptanedioate + H2O <=> Succinate + LL-2,6-Diaminoheptanedioate (R02734, EC 3.5.1.18). Catalysed by succinyl-diaminopimelate desuccinylase: VVMO6_00800.
8) LL-2,6-Diaminoheptanedioate <=> meso-2,6-Diaminoheptanedioate (R02735, EC 5.1.1.7). Catalysed by diaminopimelate epimerase: VVMO6_00103.
9) meso-2,6-Diaminoheptanedioate <=> L-Lysine. meso-2,6-Diaminoheptanedioate <=> L-Lysine + CO2 (R00451, EC 4.1.1.20). Catalysed by diaminopimelate decarboxylase: VVMO6_00102.

## Reaction sequence 12 (genes listed for only part of it)
1) L-Aspartate <=> 4-Phospho-L-aspartate. Reaction R00480 (VVMO6_00354, VVMO6_00503, VVMO6_02542, VVMO6_00306), as in step 1 of reaction sequence 11.
2) 4-Phospho-L-aspartate <=> L-Aspartate 4-semialdehyde. Reaction R02291 (VVMO6_00872, VVMO6_02047), as in step 2 of reaction sequence 11.
3) L-Aspartate 4-semialdehyde <=> L-Homoserine. L-Homoserine + NAD+ <=> L-Aspartate 4-semialdehyde + NADH + H+ (R01773, EC 1.1.1.3). Catalysed by bifunctional aspartokinase / homoserine dehydrogenase 1: VVMO6_02542; bifunctional aspartokinase / homoserine dehydrogenase 2: VVMO6_00306. Alternatively: L-Homoserine + NADP+ <=> L-Aspartate 4-semialdehyde + NADPH + H+ (R01775, EC 1.1.1.3). Catalysed by bifunctional aspartokinase / homoserine dehydrogenase 1: VVMO6_02542; bifunctional aspartokinase / homoserine dehydrogenase 2: VVMO6_00306.
4) L-Homoserine <=> O-Succinyl-L-homoserine. Succinyl-CoA + L-Homoserine <=> CoA + O-Succinyl-L-homoserine (R01777, EC 2.3.1.46). Catalysed by homoserine O-succinyltransferase/O-acetyltransferase: VVMO6_01726.
5) O-Succinyl-L-homoserine <=> L-Cystathionine. O-Succinyl-L-homoserine + L-Cysteine <=> L-Cystathionine + Succinate (R03260, EC 2.5.1.48). Catalysed by cystathionine gamma-synthase: VVMO6_00305.
6) From the product of step 3: L-Homoserine <=> O-Phospho-L-homoserine. ATP + L-Homoserine <=> ADP + O-Phospho-L-homoserine (R01771, EC 2.7.1.39). Catalysed by homoserine kinase: VVMO6_02541.
7) O-Phospho-L-homoserine <=> L-Cystathionine. Reaction R13363.
8) L-Cystathionine <=> L-Homocysteine. L-Cystathionine + H2O <=> L-Homocysteine + Ammonia + Pyruvate (R01286, EC 4.4.1.13). Catalysed by cysteine-S-conjugate beta-lyase: VVMO6_01817; cysteine-S-conjugate beta-lyase: VVMO6_04454.
9) L-Homocysteine <=> L-Methionine. 5-Methyltetrahydrofolate + L-Homocysteine <=> Tetrahydrofolate + L-Methionine (R00946, EC 2.1.1.13). Catalysed by 5-methyltetrahydrofolate--homocysteine methyltransferase: VVMO6_00353. Alternatively: 5-Methyltetrahydropteroyltri-L-glutamate + L-Homocysteine <=> Tetrahydropteroyltri-L-glutamate + L-Methionine (R04405, EC 2.1.1.14). Catalysed by 5-methyltetrahydropteroyltriglutamate--homocysteine methyltransferase: VVMO6_01094, VVMO6_04389.

## Reaction sequence 13
1) Cob(II)yrinate a,c diamide <=> Adenosyl cobyrinate a,c diamide. 2 ATP + 2 Cob(II)yrinate a,c diamide + [Reduced NADPH---hemoprotein reductase] <=> 2 Triphosphate + 2 Adenosyl cobyrinate a,c diamide + [Oxidized NADPH---hemoprotein reductase] (R12184, EC 2.5.1.17). Catalysed by cob(I)alamin adenosyltransferase: VVMO6_01954.
2) Adenosyl cobyrinate a,c diamide <=> Adenosyl cobyrinate hexaamide. Adenosyl cobyrinate a,c diamide + 4 L-Glutamine + 4 ATP + 4 H2O <=> Adenosyl cobyrinate hexaamide + 4 L-Glutamate + 4 Orthophosphate + 4 ADP (R05225, EC 6.3.5.10). Catalysed by adenosylcobyric acid synthase: VVMO6_03809.
3) Adenosyl cobyrinate hexaamide <=> Adenosyl cobinamide. ATP + Adenosyl cobyrinate hexaamide + (R)-1-Aminopropan-2-ol <=> ADP + Orthophosphate + Adenosyl cobinamide (R07302, EC 6.3.1.10). Catalysed by adenosylcobinamide-phosphate synthase: VVMO6_02558.
4) Adenosyl cobinamide <=> Adenosyl cobinamide phosphate. Adenosyl cobinamide + ATP <=> Adenosyl cobinamide phosphate + ADP (R05221, EC 2.7.1.156). Catalysed by adenosylcobinamide kinase / adenosylcobinamide-phosphate guanylyltransferase: VVMO6_01741. Alternatively: Adenosyl cobinamide + GTP <=> Adenosyl cobinamide phosphate + GDP (R06558, EC 2.7.1.156). Catalysed by adenosylcobinamide kinase / adenosylcobinamide-phosphate guanylyltransferase: VVMO6_01741.
* Alternative to steps 3-4: Adenosyl cobyrinate hexaamide <=> Adenosyl cobinamide phosphate. Adenosyl cobyrinate hexaamide + D-1-Aminopropan-2-ol O-phosphate + ATP <=> Adenosyl cobinamide phosphate + ADP + Orthophosphate (R06529, EC 6.3.1.10). Catalysed by adenosylcobinamide-phosphate synthase: VVMO6_02558.
5) Adenosyl cobinamide phosphate <=> Adenosine-GDP-cobinamide. Adenosyl cobinamide phosphate + GTP <=> Adenosine-GDP-cobinamide + Diphosphate (R05222, EC 2.7.7.62). Catalysed by adenosylcobinamide kinase / adenosylcobinamide-phosphate guanylyltransferase: VVMO6_01741.
6) New starting compound: Dimethylbenzimidazole <=> N1-(5-Phospho-alpha-D-ribosyl)-5,6-dimethylbenzimidazole. Nicotinate D-ribonucleotide + Dimethylbenzimidazole <=> Nicotinate + N1-(5-Phospho-alpha-D-ribosyl)-5,6-dimethylbenzimidazole + H+ (R04148, EC 2.4.2.21). Catalysed by nicotinate-nucleotide--dimethylbenzimidazole phosphoribosyltransferase: VVMO6_01743.
7) N1-(5-Phospho-alpha-D-ribosyl)-5,6-dimethylbenzimidazole <=> alpha-Ribazole. N1-(5-Phospho-alpha-D-ribosyl)-5,6-dimethylbenzimidazole + H2O <=> alpha-Ribazole + Orthophosphate (R04594, EC 3.1.3.73). Catalysed by alpha-ribazole phosphatase: VVMO6_01740.
8) Adenosine-GDP-cobinamide + alpha-Ribazole <=> Cobamide coenzyme. Cobamide coenzyme + GMP <=> Adenosine-GDP-cobinamide + alpha-Ribazole (R05223, EC 2.7.8.26). Catalysed by adenosylcobinamide-GDP ribazoletransferase: VVMO6_01742.

## Reaction sequence 14
1) GTP <=> 2,5-Diamino-6-(5-phospho-D-ribosylamino)pyrimidin-4(3H)-one. GTP + 4 H2O <=> Formate + 2,5-Diamino-6-(5-phospho-D-ribosylamino)pyrimidin-4(3H)-one + 2 Orthophosphate (R00425, EC 3.5.4.25). Catalysed by GTP cyclohydrolase II: VVMO6_01108, VVMO6_02987; 3,4-dihydroxy 2-butanone 4-phosphate synthase / GTP cyclohydrolase II: VVMO6_02358.
2) 2,5-Diamino-6-(5-phospho-D-ribosylamino)pyrimidin-4(3H)-one <=> 5-Amino-6-(5'-phosphoribosylamino)uracil. 2,5-Diamino-6-(5-phospho-D-ribosylamino)pyrimidin-4(3H)-one + H2O <=> 5-Amino-6-(5'-phosphoribosylamino)uracil + Ammonia (R03459, EC 3.5.4.26). Catalysed by diaminohydroxyphosphoribosylaminopyrimidine deaminase / 5-amino-6-(5-phosphoribosylamino)uracil reductase: VVMO6_02360.
3) 5-Amino-6-(5'-phosphoribosylamino)uracil <=> 5-Amino-6-(5'-phospho-D-ribitylamino)uracil. 5-Amino-6-(5'-phospho-D-ribitylamino)uracil + NADP+ <=> 5-Amino-6-(5'-phosphoribosylamino)uracil + NADPH + H+ (R03458, EC 1.1.1.193). Catalysed by diaminohydroxyphosphoribosylaminopyrimidine deaminase / 5-amino-6-(5-phosphoribosylamino)uracil reductase: VVMO6_02360.
4) 5-Amino-6-(5'-phospho-D-ribitylamino)uracil <=> 5-Amino-6-(1-D-ribitylamino)uracil. 5-Amino-6-(5'-phospho-D-ribitylamino)uracil + H2O <=> 5-Amino-6-(1-D-ribitylamino)uracil + Orthophosphate (R07280, EC 3.1.3.104). Catalysed by FMN hydrolase / 5-amino-6-(5-phospho-D-ribitylamino)uracil phosphatase: VVMO6_00106.
5) New starting compound: D-Ribulose 5-phosphate <=> L-3,4-Dihydroxybutan-2-one 4-phosphate. D-Ribulose 5-phosphate <=> L-3,4-Dihydroxybutan-2-one 4-phosphate + Formate (R07281, EC 4.1.99.12). Catalysed by 3,4-dihydroxy 2-butanone 4-phosphate synthase: VVMO6_03219; 3,4-dihydroxy 2-butanone 4-phosphate synthase / GTP cyclohydrolase II: VVMO6_02358.
6) 5-Amino-6-(1-D-ribitylamino)uracil + L-3,4-Dihydroxybutan-2-one 4-phosphate <=> 6,7-Dimethyl-8-(D-ribityl)lumazine. 5-Amino-6-(1-D-ribitylamino)uracil + L-3,4-Dihydroxybutan-2-one 4-phosphate <=> 6,7-Dimethyl-8-(D-ribityl)lumazine + 2 H2O + Orthophosphate (R04457, EC 2.5.1.78). Catalysed by 6,7-dimethyl-8-ribityllumazine synthase: VVMO6_02357.
7) 6,7-Dimethyl-8-(D-ribityl)lumazine <=> Riboflavin. 2 6,7-Dimethyl-8-(D-ribityl)lumazine <=> Riboflavin + 5-Amino-6-(1-D-ribitylamino)uracil (R00066, EC 2.5.1.9). Catalysed by riboflavin synthase: VVMO6_01466, VVMO6_02359.
8) Riboflavin <=> FMN. ATP + Riboflavin <=> ADP + FMN (R00549, EC 2.7.1.26). Catalysed by riboflavin kinase / FMN adenylyltransferase: VVMO6_02504.
9) FMN <=> FAD. ATP + FMN <=> Diphosphate + FAD (R00161, EC 2.7.7.2). Catalysed by riboflavin kinase / FMN adenylyltransferase: VVMO6_02504.

## Reaction sequence 15
1) Chorismate <=> Isochorismate (R01717, EC 5.4.4.2). Catalysed by isochorismate synthase: VVMO6_04202; menaquinone-specific isochorismate synthase: VVMO6_02112.
2) Isochorismate <=> 2-Succinyl-5-enolpyruvyl-6-hydroxy-3-cyclohexene-1-carboxylate. Isochorismate + 2-Oxoglutarate <=> 2-Succinyl-5-enolpyruvyl-6-hydroxy-3-cyclohexene-1-carboxylate + CO2 (R08165, EC 2.2.1.9). Catalysed by 2-succinyl-5-enolpyruvyl-6-hydroxy-3-cyclohexene-1-carboxylate synthase: VVMO6_02111.
3) 2-Succinyl-5-enolpyruvyl-6-hydroxy-3-cyclohexene-1-carboxylate <=> (1R,6R)-6-Hydroxy-2-succinylcyclohexa-2,4-diene-1-carboxylate. 2-Succinyl-5-enolpyruvyl-6-hydroxy-3-cyclohexene-1-carboxylate <=> (1R,6R)-6-Hydroxy-2-succinylcyclohexa-2,4-diene-1-carboxylate + Pyruvate (R08166, EC 4.2.99.20). Catalysed by 2-succinyl-6-hydroxy-2,4-cyclohexadiene-1-carboxylate synthase: VVMO6_02110.
4) (1R,6R)-6-Hydroxy-2-succinylcyclohexa-2,4-diene-1-carboxylate <=> 2-Succinylbenzoate. 2-Succinylbenzoate + H2O <=> (1R,6R)-6-Hydroxy-2-succinylcyclohexa-2,4-diene-1-carboxylate (R04031, EC 4.2.1.113). Catalysed by o-succinylbenzoate synthase: VVMO6_02108.
5) 2-Succinylbenzoate <=> 2-Succinylbenzoyl-CoA. ATP + 2-Succinylbenzoate + CoA <=> AMP + Diphosphate + 2-Succinylbenzoyl-CoA (R04030, EC 6.2.1.26). Catalysed by o-succinylbenzoate---CoA ligase: VVMO6_02107.
6) 2-Succinylbenzoyl-CoA <=> 1,4-Dihydroxy-2-naphthoyl-CoA. 2-Succinylbenzoyl-CoA <=> 1,4-Dihydroxy-2-naphthoyl-CoA + H2O (R07263, EC 4.1.3.36). Catalysed by naphthoate synthase: VVMO6_02109.
7) 1,4-Dihydroxy-2-naphthoyl-CoA <=> 1,4-Dihydroxy-2-naphthoate. 1,4-Dihydroxy-2-naphthoyl-CoA + H2O <=> 1,4-Dihydroxy-2-naphthoate + CoA (R07262, EC 3.1.2.28). Catalysed by 1,4-dihydroxy-2-naphthoyl-CoA hydrolase: VVMO6_03744.
8) 1,4-Dihydroxy-2-naphthoate + all-trans-Polyprenyl diphosphate <=> Demethylmenaquinol. all-trans-Polyprenyl diphosphate + 1,4-Dihydroxy-2-naphthoate <=> Demethylmenaquinol + Diphosphate + CO2 (R10757, EC 2.5.1.74). Catalysed by 1,4-dihydroxy-2-naphthoate polyprenyltransferase: VVMO6_00296.
9) Demethylmenaquinol <=> Menaquinol. Demethylmenaquinol + S-Adenosyl-L-methionine <=> Menaquinol + S-Adenosyl-L-homocysteine (R09736, EC 2.1.1.163). Catalysed by demethylmenaquinone methyltransferase / 2-methoxy-6-polyprenyl-1,4-benzoquinol methylase: VVMO6_02904.

## Reaction sequence 16 (genes listed for only part of it)
1) Sulfur-carrier protein <=> Adenylyl-[sulfur-carrier protein]. Sulfur-carrier protein + ATP <=> Adenylyl-[sulfur-carrier protein] + Diphosphate (R07459, EC 2.7.7.73). Catalysed by sulfur carrier protein ThiS adenylyltransferase: VVMO6_02940.
2) Adenylyl-[sulfur-carrier protein] <=> Thiocarboxy-[sulfur-carrier protein]. [Enzyme]-S-sulfanylcysteine + Adenylyl-[sulfur-carrier protein] + Reduced acceptor <=> AMP + Thiocarboxy-[sulfur-carrier protein] + [Enzyme]-cysteine + Acceptor (R07461, EC 2.8.1.4). Catalysed by tRNA uracil 4-sulfurtransferase: VVMO6_02348.
3) New starting compound: L-Tyrosine <=> Iminoglycine. L-Tyrosine + S-Adenosyl-L-methionine + Reduced acceptor <=> Iminoglycine + 4-Cresol + 5'-Deoxyadenosine + L-Methionine + Acceptor (R10246, EC 4.1.99.19). Catalysed by 2-iminoacetate synthase: VVMO6_02937.
4) 1-Deoxy-D-xylulose 5-phosphate + Iminoglycine + Thiocarboxy-[sulfur-carrier protein] <=> 2-[(2R,5Z)-2-Carboxy-4-methylthiazol-5(2H)-ylidene]ethyl phosphate. 1-Deoxy-D-xylulose 5-phosphate + Iminoglycine + Thiocarboxy-[sulfur-carrier protein] <=> 2-[(2R,5Z)-2-Carboxy-4-methylthiazol-5(2H)-ylidene]ethyl phosphate + Sulfur-carrier protein + 2 H2O (R10247, EC 2.8.1.10). Catalysed by thiazole synthase: VVMO6_02938.
5) 2-[(2R,5Z)-2-Carboxy-4-methylthiazol-5(2H)-ylidene]ethyl phosphate <=> 2-(2-Carboxy-4-methylthiazol-5-yl)ethyl phosphate. Reaction R09977.
6) New starting compound: Aminoimidazole ribotide <=> 4-Amino-2-methyl-5-(phosphooxymethyl)pyrimidine. Aminoimidazole ribotide + S-Adenosyl-L-methionine <=> 4-Amino-2-methyl-5-(phosphooxymethyl)pyrimidine + 5'-Deoxyadenosine + L-Methionine + Formate + CO (R03472, EC 4.1.99.17). Catalysed by phosphomethylpyrimidine synthase: VVMO6_02942.
7) 4-Amino-2-methyl-5-(phosphooxymethyl)pyrimidine <=> 4-Amino-5-hydroxymethyl-2-methylpyrimidine diphosphate. ATP + 4-Amino-2-methyl-5-(phosphooxymethyl)pyrimidine <=> ADP + 4-Amino-5-hydroxymethyl-2-methylpyrimidine diphosphate (R04509, EC 2.7.4.7). Catalysed by hydroxymethylpyrimidine/phosphomethylpyrimidine kinase: VVMO6_03225.
8) 4-Amino-5-hydroxymethyl-2-methylpyrimidine diphosphate + 2-(2-Carboxy-4-methylthiazol-5-yl)ethyl phosphate <=> Thiamin monophosphate. 4-Amino-5-hydroxymethyl-2-methylpyrimidine diphosphate + 2-(2-Carboxy-4-methylthiazol-5-yl)ethyl phosphate <=> Thiamin monophosphate + Diphosphate + CO2 (R10712, EC 2.5.1.3). Catalysed by thiamine-phosphate pyrophosphorylase: VVMO6_02941.
9) Thiamin monophosphate <=> Thiamin diphosphate. ATP + Thiamin monophosphate <=> ADP + Thiamin diphosphate (R00617, EC 2.7.4.16). Catalysed by thiamine-monophosphate kinase: VVMO6_02355.

## Reaction sequence 17
1) ADP <=> dADP. dADP + Thioredoxin disulfide + H2O <=> Thioredoxin + ADP (R02017, EC 1.17.4.1). Catalysed by ribonucleoside-diphosphate reductase alpha chain: VVMO6_01974; ribonucleoside-diphosphate reductase beta chain: VVMO6_01975.
2) dADP <=> dATP. ATP + dADP <=> ADP + dATP (R01137, EC 2.7.4.6). Catalysed by nucleoside-diphosphate kinase: VVMO6_02431.
3) New starting compound: GDP <=> dGDP. dGDP + Thioredoxin disulfide + H2O <=> GDP + Thioredoxin (R02019, EC 1.17.4.1). Catalysed by ribonucleoside-diphosphate reductase alpha chain: VVMO6_01974; ribonucleoside-diphosphate reductase beta chain: VVMO6_01975.
4) dGDP <=> dGTP. ATP + dGDP <=> ADP + dGTP (R01857, EC 2.7.4.6). Catalysed by nucleoside-diphosphate kinase: VVMO6_02431.
5) New starting compound: CDP <=> dCDP. dCDP + Thioredoxin disulfide + H2O <=> Thioredoxin + CDP (R02024, EC 1.17.4.1). Catalysed by ribonucleoside-diphosphate reductase alpha chain: VVMO6_01974; ribonucleoside-diphosphate reductase beta chain: VVMO6_01975.
6) dCDP <=> dCTP. ATP + dCDP <=> ADP + dCTP (R02326, EC 2.7.4.6). Catalysed by nucleoside-diphosphate kinase: VVMO6_02431.
7) New starting compound: UDP <=> dUDP. dUDP + Thioredoxin disulfide + H2O <=> Thioredoxin + UDP (R02018, EC 1.17.4.1). Catalysed by ribonucleoside-diphosphate reductase alpha chain: VVMO6_01974; ribonucleoside-diphosphate reductase beta chain: VVMO6_01975.
8) dUDP <=> dUTP. ATP + dUDP <=> ADP + dUTP (R02331, EC 2.7.4.6). Catalysed by nucleoside-diphosphate kinase: VVMO6_02431.

## Reaction sequence 18
1) Oxaloacetate <=> Phosphoenolpyruvate. ATP + Oxaloacetate <=> ADP + Phosphoenolpyruvate + CO2 (R00341, EC 4.1.1.49). Catalysed by phosphoenolpyruvate carboxykinase (ATP): VVMO6_02875.
2) Phosphoenolpyruvate <=> 2-Phospho-D-glycerate. 2-Phospho-D-glycerate <=> Phosphoenolpyruvate + H2O (R00658, EC 4.2.1.11). Catalysed by enolase 1/2/3: VVMO6_00488.
3) 2-Phospho-D-glycerate <=> 3-Phospho-D-glycerate (R01518, EC 5.4.2.12). Catalysed by 2,3-bisphosphoglycerate-independent phosphoglycerate mutase: VVMO6_00230.
4) 3-Phospho-D-glycerate <=> 3-Phospho-D-glyceroyl phosphate. ATP + 3-Phospho-D-glycerate <=> ADP + 3-Phospho-D-glyceroyl phosphate (R01512, EC 2.7.2.3). Catalysed by phosphoglycerate kinase: VVMO6_00448.
5) 3-Phospho-D-glyceroyl phosphate <=> D-Glyceraldehyde 3-phosphate. D-Glyceraldehyde 3-phosphate + Orthophosphate + NAD+ <=> 3-Phospho-D-glyceroyl phosphate + NADH + H+ (R01061, EC 1.2.1.12). Catalysed by glyceraldehyde 3-phosphate dehydrogenase (phosphorylating): VVMO6_02081, VVMO6_04135.
6) D-Glyceraldehyde 3-phosphate <=> Glycerone phosphate (R01015, EC 5.3.1.1). Catalysed by triosephosphate isomerase (TIM): VVMO6_00288.
7) Glycerone phosphate + D-Glyceraldehyde 3-phosphate <=> D-Fructose 1,6-bisphosphate. D-Fructose 1,6-bisphosphate <=> Glycerone phosphate + D-Glyceraldehyde 3-phosphate (R01068, EC 4.1.2.13). Catalysed by fructose-bisphosphate aldolase, class II: VVMO6_00449.
8) D-Fructose 1,6-bisphosphate <=> D-Fructose 6-phosphate. D-Fructose 1,6-bisphosphate + H2O <=> D-Fructose 6-phosphate + Orthophosphate (R00762, EC 3.1.3.11). Catalysed by fructose-1,6-bisphosphatase II: VVMO6_00293; fructose-1,6-bisphosphatase I: VVMO6_02702.

## Reaction sequence 19
1) Chorismate <=> 4-Hydroxybenzoate. 4-Hydroxybenzoate + Pyruvate <=> Chorismate (R01302, EC 4.1.3.40). Catalysed by chorismate lyase: VVMO6_00136.
2) 4-Hydroxybenzoate + all-trans-Polyprenyl diphosphate <=> 4-Hydroxy-3-polyprenylbenzoate. all-trans-Polyprenyl diphosphate + 4-Hydroxybenzoate <=> 4-Hydroxy-3-polyprenylbenzoate + Diphosphate (R05000, EC 2.5.1.39). Catalysed by 4-hydroxybenzoate polyprenyltransferase: VVMO6_00137.

This pathway is Metabolic pathways - Vibrio vulnificus MO6-24/O.
KEGG pathway vvm01100
